AGORA2 Streptococcus agalactiae BSU92: Cell wall biosynthesis
Organism: Streptococcus agalactiae BSU92
60 reactions and 33 genes.

1. R07384
   CMP + 2 H+ + Plasmenylethanolamine <=> 1-Alkenyl-2-acylglycerol + CDP-ethanolamine(1-)  (cytosol)
   Genes: mraY or SAG0108_RS118150
   MetaNetX MNXR17268

2. CDP-glycerol polyglycerophosphate glycerophosphotransferase
   N-Acetyl-beta-D-mannosaminyl-1,4-N-acetyl-D- glucosaminyldiphosphoundecaprenol + 45 CDPglycerol <=> 45 CMP + 45 H+ + Prenol-45n teichoic acid  (cytosol)
   MetaNetX MNXR28650

3. D-alanine-polyphosphoribitol ligase
   45 D-alanine + 45 ATP + Prenol-45n teichoic acid => 45 AMP + 45 H2O + 45 Diphosphate + Prenol-45n teichoic acid-alanine substituted  (cytosol)
   Genes: SAG0108_RS114000 and (dltC or SAG0108_RS113995) and SAG0108_RS114005 and SAG0108_RS113990
   MetaNetX MNXR28649

4. Teichoic acid D-alanine substituted export
   Peptidoglycan polymer (n-1 subunits) + Prenol-45n teichoic acid-alanine substituted <=> glycerol teichoic acid (n=45), linked, D-ala substituted + Undecaprenyl phosphate  (cytosol)
   MetaNetX MNXR28654

5. UDP-N-acetylglucosamine:undecaprenylphosphate N-acetylglucosamine -1-phosphate transferase, EC 2.7.8.33
   UDP-N-acetyl-alpha-D-glucosamine(2-) + Undecaprenyl phosphate => UMP + Undecaprenyl diphospho N-acetyl-glucosamine  (cytosol)
   Genes: SAG0108_RS115195
   MetaNetX MNXR81467

6. Minor teichoic acid synthesis (n=30)
   H2O + 30 UDP-N-acetyl-D-galactosamine(2-) + 30 UDPglucose <=> minor teichoic acid (acetylgalactosamine glucose phosphate, n=30) + 30 UDP + 30 UMP  (cytosol)
   MetaNetX MNXR84311

7. phospho-N-acetylmuramoyl-pentapeptide-transferase (gamma-glutamate), EC 2.7.8.13
   UDP-N-acetylmuramoyl-L-alanyl-gamma-D-glutamyl-L-lysyl-D-alanyl-D-alanine + Undecaprenyl phosphate => Undecaprenyl-diphospho-N-acetylmuramoyl-L-alanyl-gamma-D-glutamyl-L-lysyl-D-alanyl-D-alanine + UMP  (cytosol)
   Genes: SAG0108_RS118150 or mraY
   MetaNetX MNXR55822

8. UDP-N-acetylglucosamine-N-acetylmuramyl-(pentapeptide)pyrophosphoryl-undecaprenol N-acetylglucosamine transferase, EC 2.4.1.227
   Undecaprenyl-diphospho-N-acetylmuramoyl-L-alanyl-gamma-D-glutamyl-L-lysyl-D-alanyl-D-alanine + UDP-N-acetyl-alpha-D-glucosamine(2-) => H+ + Undecaprenyl-diphospho-N-acetylmuramoyl-(N-acetylglucosamine)-L-alanyl-gamma-D-glutamyl-L-lysyl-D-alanyl-D-alanine + UDP  (cytosol)
   Genes: QOR44_RS02635 or SAG0108_RS120810
   MetaNetX MNXR55984

9. glutamine synthetase (uaaGgla), EC 6.3.1.2
   ATP + Ammonium + Undecaprenyl-diphospho-N-acetylmuramoyl-(N-acetylglucosamine)-L-alanyl-gamma-D-glutamyl-L-lysyl-D-alanyl-D-alanine => ADP + H+ + phosphate + Undecaprenyl-diphospho-N-acetylmuramoyl-(N-acetylglucosamine)-L-alanyl-D-isoglutaminyl-L-lysyl-D-alanyl-D-alanine  (cytosol)
   Genes: SAG0108_RS113870
   MetaNetX MNXR83020

10. phospho-N-acetylmuramoyl-pentapeptide-transferase (meso-2,6-diaminopimelate), EC 2.7.8.13
   Undecaprenyl phosphate + UDP-N-acetylmuramoyl-L-alanyl-D-glutamyl-meso-2,6-diaminopimeloyl-D-alanyl-D-alanine => Undecaprenyl-diphospho-N-acetylmuramoyl-L-alanyl-D-glutamyl-meso-2,6-diaminopimeloyl-D-alanyl-D-alanine + UMP  (cytosol)
   Genes: mraY or SAG0108_RS118150
   MetaNetX MNXR4101

11. UDP-N-acetylglucosamine-N-acetylmuramyl-(pentapeptide)pyrophosphoryl-undecaprenol N-acetylglucosamine transferase, EC 2.4.1.227
   UDP-N-acetyl-alpha-D-glucosamine(2-) + Undecaprenyl-diphospho-N-acetylmuramoyl-L-alanyl-D-glutamyl-meso-2,6-diaminopimeloyl-D-alanyl-D-alanine => H+ + Undecaprenyl-diphospho-N-acetylmuramoyl-(N-acetylglucosamine)-L-ala-D-glu-meso-2,6-diaminopimeloyl-D-ala-D-ala + UDP  (cytosol)
   Genes: QOR44_RS02635 or SAG0108_RS120810
   MetaNetX MNXR55985

12. glutamine synthetase (uaagmda), EC 6.3.1.2
   ATP + Ammonium + Undecaprenyl-diphospho-N-acetylmuramoyl-(N-acetylglucosamine)-L-ala-D-glu-meso-2,6-diaminopimeloyl-D-ala-D-ala => ADP + H+ + phosphate + Undecaprenyl-diphospho-N-acetylmuramoyl-(N-acetylglucosamine)-L-alanyl-D-glutaminyl-meso-2,6-diaminopimeloyl-D-alanyl-D-alanine  (cytosol)
   Genes: SAG0108_RS113870
   MetaNetX MNXR83021

13. Peptidoglycan subunit synthesis
   Peptidoglycan polymer (n-1 subunits) + H+ + Undecaprenyl-diphospho-N-acetylmuramoyl-(N-acetylglucosamine)-L-ala-D-glu-meso-2,6-diaminopimeloyl-D-ala-D-ala => Peptidoglycan polymer (n subunits) + CO2 + Undecaprenyl diphosphate  (cytosol)
   Genes: SAG0108_RS114885 or SAG0108_RS118100 or SAG0108_RS119100
   MetaNetX MNXR67415

14. undecaprenyl-diphosphatase, EC 3.6.1.27
   H2O + Undecaprenyl diphosphate => H+ + phosphate + Undecaprenyl phosphate  (cytosol)
   Genes: WP_000905327.1 or SAG0108_RS115185
   MetaNetX MNXR55989

15. Teichoic acid glucose substituted export
   Peptidoglycan polymer (n-1 subunits) + Prenol-45n teichoic acid-glucose substituted <=> glycerol teichoic acid (n=45), linked, glucose substituted + Undecaprenyl phosphate  (cytosol)
   MetaNetX MNXR28653

16. Teichoic acid unsubstituted export
   Peptidoglycan polymer (n-1 subunits) + Prenol-45n teichoic acid <=> glycerol teichoic acid (n=45), linked, unsubstituted + Undecaprenyl phosphate  (cytosol)
   MetaNetX MNXR28652

17. Polyglycerol-phosphate alpha-glucosyltransferase
   Prenol-45n teichoic acid + 45 UDPglucose <=> 45 H+ + Prenol-45n teichoic acid-glucose substituted + 45 UDP  (cytosol)
   MetaNetX MNXR80491

18. Ethanolamine ammonia-lyase, EC 4.3.1.7
   Ethanolamine => Acetaldehyde + Ammonium  (cytosol)
   Genes: WP_000572887.1 or SAG0108_RS118535
   Rhea 15316; KEGG R00749; MetaNetX MNXR97968

19. glucosamine-1-phosphate N-acetyltransferase, EC 2.3.1.157
   Acetyl-CoA + D-Glucosamine 1-phosphate => N-Acetyl-D-glucosamine 1-phosphate + CoA + H+  (cytosol)
   Genes: 1154832.3.1753_5_4.peg
   MetaNetX MNXR2417

20. glutamine synthetase (uaaAgld), EC 6.3.1.2
   ATP + Ammonium + Undecaprenyl-diphospho-N-acetylmuramoyl-(N-acetylglucosamine)-L-alanyl-D-glutamyl-L-lysyl-D-alanyl-D-alanine => ADP + H+ + phosphate + Undecaprenyl-diphospho-N-acetylmuramoyl-(N-acetylglucosamine)-L-alanyl-D-glutaminyl-L-lysyl-D-alanyl-D-alanine  (cytosol)
   Genes: SAG0108_RS113870
   MetaNetX MNXR83019

21. Hexadecanoyl(palmitoyl)-glycerol-3-phosphate O-acyltransferase
   Glycerol 3-phosphate + fa6coa,Iso-C16:0 CoA Isohexadecanoyl-CoA <=> 1-hexadecanoyl-sn-glycerol 3-phosphate + CoA  (cytosol)
   Genes: WP_001021319.1 or (SAG0108_RS118660 and SAG0108_RS112200)
   MetaNetX MNXR80496

22. isoheptadecanoyl-UDP-glucosyltransferase (monoglucosyl)
   1,2-Diisoheptadecanoyl-sn-glycerol + UDPglucose <=> H+ + Monoglucosyl-1,2 diisoheptadecanoylglycerol + UDP  (cytosol)
   MetaNetX MNXR80528

23. isoheptadecanoyl-UDP-glucosyltransferase (diglucosyl)
   Monoglucosyl-1,2 diisoheptadecanoylglycerol + UDPglucose <=> Diglucosyl-1,2 diisoheptadecanoylglycerol + H+ + UDP  (cytosol)
   MetaNetX MNXR80519

24. isoheptadecanoyl-lipoteichoic acid synthesis (n=24), linked, unsubstituted, EC 2.7.8.12
   24 CDPglycerol + Diglucosyl-1,2 diisoheptadecanoylglycerol <=> 24 CMP + 24 H+ + Isoheptadecanoyllipoteichoic acid (n=24), linked, unsubstituted  (cytosol)
   MetaNetX MNXR28749

25. Isoheptadecanoyl-lipoteichoic acid synthesis n=24 linked glucose substituted
   Isoheptadecanoyllipoteichoic acid (n=24), linked, unsubstituted + 24 UDPglucose <=> 24 H+ + Isoheptadecanoyllipoteichoic acid (n=24), linked, glucose substituted + 24 UDP  (cytosol)
   MetaNetX MNXR80537

26. Isoheptadecanoyl-lipoteichoic acid synthesis n=24 unlinked D-alanine substituted
   24 D-alanine + 24 ATP + Isoheptadecanoyllipoteichoic acid (n=24), linked, unsubstituted => 24 AMP + 24 H2O + Isoheptadecanoyllipoteichoic acid (n=24), linked, D-alanine substituted + 24 Diphosphate  (cytosol)
   Genes: SAG0108_RS113990
   MetaNetX MNXR28776

27. isoheptadecanoyl-lipoteichoic acid synthesis (n=24), linked, N-acetylglucosamine substituted, EC 2.7.8.-
   Isoheptadecanoyllipoteichoic acid (n=24), linked, unsubstituted + 24 UDP-N-acetyl-alpha-D-glucosamine(2-) <=> 24 H+ + Isoheptadecanoyllipoteichoic acid (n=24), linked, N-acetyl-D-glucosamine + 24 UDP  (cytosol)
   Genes: SAG0108_RS115195
   MetaNetX MNXR67457

28. phosphoglucosamine mutase, EC 5.4.2.10
   D-Glucosamine 1-phosphate <=> D-Glucosamine 6-phosphate  (cytosol)
   Genes: 1154832.3.1186_3.peg
   MetaNetX MNXR4183

29. Stearoyl-glycerol-3-phosphate O-acyltransferase
   Glycerol 3-phosphate + Stearoyl-CoA (n-C18:0CoA) => 1-octadecanoyl-sn-glycerol 3-phosphate + CoA  (cytosol)
   Genes: WP_001021319.1 or (SAG0108_RS118660 and SAG0108_RS112200)
   MetaNetX MNXR92341

30. Stearoyl-UDP-glucosyltransferase monoglucosyl
   1,2-Diacyl-sn-glycerol (dioctadecanoyl, n-C18:0) + UDPglucose => H+ + Monoglucosyl-1,2 distearoylglycerol + UDP  (cytosol)
   MetaNetX MNXR94335

31. Stearoyl-UDP-glucosyltransferase diglucosyl
   Monoglucosyl-1,2 distearoylglycerol + UDPglucose => Diglucosyl-1,2 distearoylglycerol + H+ + UDP  (cytosol)
   MetaNetX MNXR80518

32. stearoyl-lipoteichoic acid synthesis (n=24), linked, unsubstituted, EC 2.7.8.12
   24 CDPglycerol + Diglucosyl-1,2 distearoylglycerol <=> 24 CMP + 24 H+ + Stearoyllipoteichoic acid (n=24), linked, unsubstituted  (cytosol)
   MetaNetX MNXR28748

33. Stearoyl-lipoteichoic acsd synthesis n=24 linked glucose substituted
   Stearoyllipoteichoic acid (n=24), linked, unsubstituted + 24 UDPglucose <=> 24 H+ + Stearoyllipoteichoic acid (n=24), linked, glucose substituted + 24 UDP  (cytosol)
   MetaNetX MNXR80536

34. Stearoyl-lipoteichoic acid synthesis n=24 unlinked D-alanine substituted
   24 D-alanine + 24 ATP + Stearoyllipoteichoic acid (n=24), linked, unsubstituted => 24 AMP + 24 H2O + 24 Diphosphate + Stearoyllipoteichoic acid (n=24), linked, D-alanine substituted  (cytosol)
   Genes: SAG0108_RS113990
   MetaNetX MNXR28775

35. stearoyl-lipoteichoic acid synthesis (n=24), linked, N-acetylglucosamine substituted, EC 2.7.8.-
   Stearoyllipoteichoic acid (n=24), linked, unsubstituted + 24 UDP-N-acetyl-alpha-D-glucosamine(2-) <=> 24 H+ + Stearoyllipoteichoic acid (n=24), linked, N-acetyl-D-glucosamine + 24 UDP  (cytosol)
   Genes: SAG0108_RS115195
   MetaNetX MNXR67456

36. Tetradecanoyl-CoA(myristoyl)-glycerol-3-phosphate O-acyltransferase
   Glycerol 3-phosphate + Tetradecanoyl-CoA (n-C14:0CoA) <=> 1-tetradecanoyl-sn-glycerol 3-phosphate + CoA  (cytosol)
   Genes: WP_001021319.1 or (SAG0108_RS112200 and SAG0108_RS118660)
   MetaNetX MNXR28660

37. DTDP-4-Dehydrorhamnose 3, 5-Epimerase, EC 5.1.3.13
   dTDP-4-dehydro-6-deoxy-alpha-D-glucose(2-) => dTDP-4-dehydro-6-deoxy-L-mannose(2-)  (cytosol)
   Genes: SAG0108_RS121095 or WP_000139158.1
   MetaNetX MNXR74752

38. anteisoheptadecanoyl-lipoteichoic acid synthesis (n=24), linked, unsubstituted, EC 2.7.8.12
   24 CDPglycerol + Diglucosyl-1,2 dianteisoheptadecanoylglycerol <=> Anteisoheptadecanoyllipoteichoic acid (n=24), linked, unsubstituted + 24 CMP + 24 H+  (cytosol)
   MetaNetX MNXR28750

39. Anteisoheptadecanoyl-lipoteichoic acid synthesis n=24 linked glucose substituted
   Anteisoheptadecanoyllipoteichoic acid (n=24), linked, unsubstituted + 24 UDPglucose <=> Anteisoheptadecanoyllipoteichoic acid (n=24), linked, glucose substituted + 24 H+ + 24 UDP  (cytosol)
   MetaNetX MNXR80538

40. Anteisoheptadecanoyl-lipoteichoic acid synthesis n=24 unlinked D-alanine substituted
   Anteisoheptadecanoyllipoteichoic acid (n=24), linked, unsubstituted + 24 D-alanine + 24 ATP => Anteisoheptadecanoyllipoteichoic acid (n=24), linked, D-alanine substituted + 24 AMP + 24 H2O + 24 Diphosphate  (cytosol)
   Genes: SAG0108_RS113990
   MetaNetX MNXR28777

41. anteisoheptadecanoyl-lipoteichoic acid synthesis (n=24), linked, N-acetylglucosamine substituted, EC 2.7.8.-
   Anteisoheptadecanoyllipoteichoic acid (n=24), linked, unsubstituted + 24 UDP-N-acetyl-alpha-D-glucosamine(2-) <=> Anteisoheptadecanoyllipoteichoic acid (n=24), linked, N-acetyl-D-glucosamine + 24 H+ + 24 UDP  (cytosol)
   Genes: SAG0108_RS115195
   MetaNetX MNXR67458

42. Myristoyl-lipoteichoic acid synthesis n=24 unlinked D-alanine substituted
   24 D-alanine + 24 ATP + Myristoyllipoteichoic acid (n=24), linked, unsubstituted => 24 AMP + 24 H2O + Myristoyllipoteichoic acid (n=24), linked, D-alanine substituted + 24 Diphosphate  (cytosol)
   Genes: SAG0108_RS113990
   MetaNetX MNXR94336

43. Palmitoyl-lipoteichoic acid synthesis n=24 unlinked D-alanine substituted
   24 D-alanine + 24 ATP + Palmitoyllipoteichoic acid (n=24), linked, unsubstituted => 24 AMP + 24 H2O + Palmitoyllipoteichoic acid (n=24), linked, D-alanine substituted + 24 Diphosphate  (cytosol)
   Genes: SAG0108_RS113990
   MetaNetX MNXR28773

44. Anteisopentadecanoyl-lipoteichoic acid synthesis n=24 unlinked D-alanine substituted
   Anteisopentadecanoyllipoteichoic acid (n=24), linked, unsubstituted + 24 D-alanine + 24 ATP => Anteisopentadecanoyllipoteichoic acid (n=24), linked, D-alanine substituted + 24 AMP + 24 H2O + 24 Diphosphate  (cytosol)
   Genes: SAG0108_RS113990
   MetaNetX MNXR80543

45. Isotetradecanoyl-lipoteichoic acid synthesis n=24 unlinked D-alanine substituted
   24 D-alanine + 24 ATP + Isotetradecanoyllipoteichoic acid (n=24), linked, unsubstituted => 24 AMP + 24 H2O + Isotetradecanoyllipoteichoic acid (n=24), linked, D-alanine substituted + 24 Diphosphate  (cytosol)
   Genes: SAG0108_RS113990
   MetaNetX MNXR28778

46. Isopentadecanoyl-lipoteichoic acid synthesis n=24 unlinked D-alanine substituted
   24 D-alanine + 24 ATP + Isopentadecanoyllipoteichoic acid (n=24), linked, unsubstituted => 24 AMP + 24 H2O + Isopentadecanoyllipoteichoic acid (n=24), linked, D-alanine substituted + 24 Diphosphate  (cytosol)
   Genes: SAG0108_RS113990
   MetaNetX MNXR28779

47. Isohexadecanoyl-lipoteichoic acid synthesis n=24 unlinked D-alanine substituted
   24 D-alanine + 24 ATP + Isohexadecanoyllipoteichoic acid (n=24), linked, unsubstituted => 24 AMP + 24 H2O + Isohexadecanoyllipoteichoic acid (n=24), linked, D-alanine substituted + 24 Diphosphate  (cytosol)
   Genes: SAG0108_RS113990
   MetaNetX MNXR28781

48. myristoyl-lipoteichoic acid synthesis (n=24), linked, N-acetylglucosamine substituted, EC 2.7.8.-
   Myristoyllipoteichoic acid (n=24), linked, unsubstituted + 24 UDP-N-acetyl-alpha-D-glucosamine(2-) <=> 24 H+ + Myristoyllipoteichoic acid (n=24), linked, N-acetyl-D-glucosamine + 24 UDP  (cytosol)
   Genes: SAG0108_RS115195
   MetaNetX MNXR67455

49. palmitoyl-lipoteichoic acid synthesis (n=24), linked, N-acetylglucosamine substituted, EC 2.7.8.-
   Palmitoyllipoteichoic acid (n=24), linked, unsubstituted + 24 UDP-N-acetyl-alpha-D-glucosamine(2-) <=> 24 H+ + Palmitoyllipoteichoic acid (n=24), linked, N-acetyl-D-glucosamine + 24 UDP  (cytosol)
   Genes: SAG0108_RS115195
   MetaNetX MNXR67454

50. anteisopentadecanoyl-lipoteichoic acid synthesis (n=24), linked, N-acetylglucosamine substituted, EC 2.7.8.-
   Anteisopentadecanoyllipoteichoic acid (n=24), linked, unsubstituted + 24 UDP-N-acetyl-alpha-D-glucosamine(2-) <=> Anteisopentadecanoyllipoteichoic acid (n=24), linked, N-acetyl-D-glucosamine + 24 H+ + 24 UDP  (cytosol)
   Genes: SAG0108_RS115195
   MetaNetX MNXR67461

51. isotetradecanoyl-lipoteichoic acid synthesis (n=24), linked, N-acetylglucosamine substituted, EC 2.7.8.-
   Isotetradecanoyllipoteichoic acid (n=24), linked, unsubstituted + 24 UDP-N-acetyl-alpha-D-glucosamine(2-) <=> 24 H+ + Isotetradecanoyllipoteichoic acid (n=24), linked, N-acetyl-D-glucosamine + 24 UDP  (cytosol)
   Genes: SAG0108_RS115195
   MetaNetX MNXR67459

52. isopentadecanoyl-lipoteichoic acid synthesis (n=24), linked, N-acetylglucosamine substituted, EC 2.7.8.-
   Isopentadecanoyllipoteichoic acid (n=24), linked, unsubstituted + 24 UDP-N-acetyl-alpha-D-glucosamine(2-) <=> 24 H+ + Isopentadecanoyllipoteichoic acid (n=24), linked, N-acetyl-D-glucosamine + 24 UDP  (cytosol)
   Genes: SAG0108_RS115195
   MetaNetX MNXR67460

53. isohexadecanoyl-lipoteichoic acid synthesis (n=24), linked, N-acetylglucosamine substituted, EC 2.7.8.-
   Isohexadecanoyllipoteichoic acid (n=24), linked, unsubstituted + 24 UDP-N-acetyl-alpha-D-glucosamine(2-) <=> 24 H+ + Isohexadecanoyllipoteichoic acid (n=24), linked, N-acetyl-D-glucosamine + 24 UDP  (cytosol)
   Genes: SAG0108_RS115195
   MetaNetX MNXR67462

54. UDP-N-acetylenolpyruvoylglucosamine reductase, EC 1.1.1.158
   H+ + NADPH + UDP-N-acetyl-3-O-(1-carboxyvinyl)-D-glucosamine => NADP+ + UDP-N-acetylmuramate  (cytosol)
   Genes: SAG0108_RS111985 or murB
   MetaNetX MNXR55988

55. UDP-N-acetylmuramoyl-L-alanine synthetase, EC 6.3.2.8
   L-alanine + ATP + UDP-N-acetylmuramate => ADP + H+ + phosphate + UDP-N-acetylmuramoyl-L-alanine  (cytosol)
   Genes: SAG0108_RS113125
   MetaNetX MNXR55986

56. UDP-N-acetylmuramoyl-L-alanyl-D-glutamate synthetase, EC 6.3.2.9
   ATP + D-Glutamate + UDP-N-acetylmuramoyl-L-alanine => ADP + H+ + phosphate + UDP-N-acetylmuramoyl-L-alanyl-D-glutamate  (cytosol)
   Genes: murD or SAG0108_RS120815
   MetaNetX MNXR5205

57. UDP-N-acetylmuramoyl-L-alanyl-D-glutamate:L-lysine ligase
   ATP + L-lysine + UDP-N-acetylmuramoyl-L-alanyl-D-glutamate <=> ADP + H+ + phosphate + UDP-N-acetylmuramoyl-L-alanyl-alpha-D-glutamyl-L-lysine  (cytosol)
   Genes: SAG0108_RS117155 or QOR44_RS02240

58. UDP-N-acetylmuramoyl-L-alanyl-D-glutamyl-meso-2,6-diaminopimelate synthetase, EC 6.3.2.13
   meso-2,6-Diaminoheptanedioate + ATP + UDP-N-acetylmuramoyl-L-alanyl-D-glutamate => ADP + H+ + phosphate + UDP-N-acetylmuramoyl-L-alanyl-D-gamma-glutamyl-meso-2,6-diaminopimelate  (cytosol)
   MetaNetX MNXR5186

59. UDP-N-acetylmuramoyl-L-alanyl-D-glutamyl-meso-2,6-diaminopimeloyl-D-alanyl-D-alanine synthetase, EC 6.3.2.15
   D-Alanyl-D-alanine + ATP + UDP-N-acetylmuramoyl-L-alanyl-D-gamma-glutamyl-meso-2,6-diaminopimelate => ADP + H+ + phosphate + UDP-N-acetylmuramoyl-L-alanyl-D-glutamyl-meso-2,6-diaminopimeloyl-D-alanyl-D-alanine  (cytosol)
   MetaNetX MNXR5251

60. Undecaprenyl diphosphate synthase, EC 2.5.1.31
   Farnesyl diphosphate + 8 Isopentenyl diphosphate => 8 Diphosphate + Undecaprenyl diphosphate  (cytosol)
   Genes: SAG0108_RS114355
   MetaNetX MNXR55990